androstenedione degradation in Streptococcus danieliae
Subsystem of Streptococcus_danieliae_DSM22233.comb (thh32/MiMiC2), a genome-scale metabolic model of Streptococcus danieliae. It holds 18 reactions and 1 gene.
The model file names no subsystems; reactions are grouped by the subsystem or pathway that their identifiers have in BiGG, VMH, KEGG or MetaCyc, so a group may be only a fragment of its pathway.

- CoA + 3alpha,7alpha-Dihydroxy-5beta-24-oxocholestanoyl-CoA → Propionyl-CoA + Chenodeoxyglycocholoyl-CoA in the cytosol. acetyl-CoA C-acyltransferase, putative / 3-ketoacyl-CoA thiolase, putative (EC 2.3.1.16), encoded by NODE_26_length_3378_cov_1.158134_1367_396.
- Acetyl-CoA + Propionyl-CoA ⇌ CoA + 2-Methylacetoacetyl-CoA in the cytosol. acetyl-CoA:propanoyl-CoA 2-C-acetyltransferase (EC 2.3.1.16), encoded by NODE_26_length_3378_cov_1.158134_1367_396.
- CoA + Benzoyl acetyl-CoA ⇌ H+ + Acetyl-CoA + Benzoyl-CoA in the cytosol. rxn03796 (EC 2.3.1.16), encoded by NODE_26_length_3378_cov_1.158134_1367_396.
- Acetyl-CoA + Butyryl-CoA ⇌ CoA + 3-Oxohexanoyl-CoA in the cytosol. butanoyl-CoA:acetyl-CoA C-butanoyltransferase (EC 2.3.1.16, 2.3.1.9), encoded by NODE_26_length_3378_cov_1.158134_1367_396.
- Acetyl-CoA + Octanoyl-CoA ⇌ CoA + 3-Oxodecanoyl-CoA in the cytosol. Octanoyl-CoA:acetyl-CoA C-acyltransferase (EC 2.3.1.16), encoded by NODE_26_length_3378_cov_1.158134_1367_396.
- Acetyl-CoA + Myristoyl-CoA ⇌ CoA + 3-Oxopalmitoyl-CoA in the cytosol. myristoyl-CoA:acetylCoA C-myristoyltransferase (EC 2.3.1.16), encoded by NODE_26_length_3378_cov_1.158134_1367_396.
- Acetyl-CoA + Decanoyl-CoA ⇌ CoA + 3-Oxododecanoyl-CoA in the cytosol. Decanoyl-CoA:acetyl-CoA C-acyltransferase (EC 2.3.1.16), encoded by NODE_26_length_3378_cov_1.158134_1367_396.
- Acetyl-CoA + Hexanoyl-CoA ⇌ CoA + 3-Oxooctanoyl-CoA in the cytosol. Hexanoyl-CoA:acetyl-CoA C-acyltransferase (EC 2.3.1.16), encoded by NODE_26_length_3378_cov_1.158134_1367_396.
- Acetyl-CoA + Acyl-CoA ⇌ CoA + 3-Oxoacyl-CoA in the cytosol. Acyl-CoA:acetyl-CoA C-acyltransferase (EC 2.3.1.16), encoded by NODE_26_length_3378_cov_1.158134_1367_396.
- Acetyl-CoA + Lauroyl-CoA ⇌ CoA + 3-Oxotetradecanoyl-CoA in the cytosol. Lauroyl-CoA:acetyl-CoA C-acyltransferase (EC 2.3.1.16), encoded by NODE_26_length_3378_cov_1.158134_1367_396.
- Acetyl-CoA + OPC6-CoA ⇌ CoA + 3-Oxo-OPC8-CoA in the cytosol. rxn07681 (EC 2.3.1.16), encoded by NODE_26_length_3378_cov_1.158134_1367_396.
- Acetyl-CoA + OPC4-CoA ⇌ CoA + 3-Oxo-OPC6-CoA in the cytosol. rxn07685 (EC 2.3.1.16), encoded by NODE_26_length_3378_cov_1.158134_1367_396.
- Acetyl-CoA + (+)-7-Isojasmonic acid CoA ⇌ CoA + 3-Oxo-OPC4-CoA in the cytosol. rxn07689 (EC 2.3.1.16), encoded by NODE_26_length_3378_cov_1.158134_1367_396.
- Acetyl-CoA + (4Z,7Z,10Z,13Z,16Z,19Z)-Docosahexaenoyl-CoA ⇌ CoA + (6Z,9Z,12Z,15Z,18Z,21Z)-3-Oxotetracosahexa-6,9,12,15,18,21-enoyl-CoA in the cytosol. rxn07727 (EC 2.3.1.16), encoded by NODE_26_length_3378_cov_1.158134_1367_396.
- Acetyl-CoA + (4Z,7Z,10Z,13Z,16Z)-Docosapentaenoyl-CoA ⇌ CoA + (6Z,9Z,12Z,15Z,18Z)-3-Oxotetracosapenta-6,9,12,15,18-enoyl-CoA in the cytosol. rxn07743 (EC 2.3.1.16), encoded by NODE_26_length_3378_cov_1.158134_1367_396.
- CoA + 7-Methyl-3-oxo-6-octenoyl-CoA ⇌ Acetyl-CoA + 5-Methylhex-4-enoyl-CoA in the cytosol. 7-methyl-3-oxo-6-octenoyl-CoA:acetyl-CoA C-acyltransferase (EC 2.3.1.16), encoded by NODE_26_length_3378_cov_1.158134_1367_396.
- CoA + 5-Methyl-3-oxo-4-hexenoyl-CoA ⇌ H+ + Acetyl-CoA + Dimethylacryloyl-CoA in the cytosol. 3-methylcrotonyl-CoA:acetyl-CoA C-acyltransferase (EC 2.3.1.16), encoded by NODE_26_length_3378_cov_1.158134_1367_396.
- CoA + 3-Oxostearoyl-CoA → H+ + Acetyl-CoA + Palmitoyl-CoA in the cytosol. 3-ketoacyl-CoA thiolase (EC 2.3.1.16), encoded by NODE_26_length_3378_cov_1.158134_1367_396.